A KEGG organism pathway
Organism: Granulicella mallensis (Prokaryotes > Bacteria > Acidobacteriota > Granulicella)
Genes are placed on KEGG's reference pathway by orthology. The organism may not use every step.

Reaction sequence 1:
(1) beta-D-Glucose 6-phosphate => D-Glucono-1,5-lactone 6-phosphate. beta-D-Glucose 6-phosphate + NADP+ <=> D-Glucono-1,5-lactone 6-phosphate + NADPH + H+ (R02736, EC 1.1.1.363, 1.1.1.49). Catalysed by glucose-6-phosphate 1-dehydrogenase: AciX8_1464, AciX8_4660. Alternatively: beta-D-Glucose 6-phosphate + NAD+ <=> D-Glucono-1,5-lactone 6-phosphate + NADH + H+ (R10907, EC 1.1.1.363). Catalysed by glucose-6-phosphate 1-dehydrogenase: AciX8_1464, AciX8_4660.
(2) D-Glucono-1,5-lactone 6-phosphate => 6-Phospho-D-gluconate. D-Glucono-1,5-lactone 6-phosphate + H2O <=> 6-Phospho-D-gluconate (R02035, EC 3.1.1.31). Catalysed by 6-phosphogluconolactonase: AciX8_4659; 6-phosphogluconolactonase: AciX8_0818, AciX8_0859, AciX8_2030, AciX8_4013, AciX8_4563.
(3) 6-Phospho-D-gluconate => D-Ribulose 5-phosphate. 6-Phospho-D-gluconate + NADP+ <=> D-Ribulose 5-phosphate + CO2 + NADPH + H+ (R01528, EC 1.1.1.44). Catalysed by 6-phosphogluconate dehydrogenase: AciX8_0658, AciX8_2885, AciX8_4661. Alternatively: 6-Phospho-D-gluconate + NAD+ <=> D-Ribulose 5-phosphate + CO2 + NADH + H+ (R10221, EC 1.1.1.343). Catalysed by 6-phosphogluconate dehydrogenase: AciX8_0658, AciX8_2885, AciX8_4661.
(4) D-Ribulose 5-phosphate <=> D-Xylulose 5-phosphate (R01529, EC 5.1.3.1). Catalysed by ribulose-phosphate 3-epimerase: AciX8_4623.
(5) From the product of step 3: D-Ribulose 5-phosphate <=> D-Ribose 5-phosphate. D-Ribose 5-phosphate <=> D-Ribulose 5-phosphate (R01056, EC 5.3.1.6). Catalysed by ribose 5-phosphate isomerase A: AciX8_4663.
(6) D-Ribose 5-phosphate + D-Xylulose 5-phosphate <=> Sedoheptulose 7-phosphate + D-Glyceraldehyde 3-phosphate. Sedoheptulose 7-phosphate + D-Glyceraldehyde 3-phosphate <=> D-Ribose 5-phosphate + D-Xylulose 5-phosphate (R01641, EC 2.2.1.1). Catalysed by transketolase: AciX8_4664.
(7) Sedoheptulose 7-phosphate + D-Glyceraldehyde 3-phosphate <=> D-Erythrose 4-phosphate + D-Fructose 6-phosphate (R08575, EC 2.2.1.2). Catalysed by transaldolase: AciX8_4704.
(8) D-Erythrose 4-phosphate + D-Xylulose 5-phosphate <=> D-Fructose 6-phosphate + D-Glyceraldehyde 3-phosphate. D-Fructose 6-phosphate + D-Glyceraldehyde 3-phosphate <=> D-Erythrose 4-phosphate + D-Xylulose 5-phosphate (R01067, EC 2.2.1.1). Catalysed by transketolase: AciX8_4664.
(9) D-Fructose 6-phosphate <=> alpha-D-Glucose 6-phosphate. alpha-D-Glucose 6-phosphate <=> D-Fructose 6-phosphate (R13199, EC 5.3.1.9). Catalysed by glucose-6-phosphate isomerase: AciX8_3047.
(10) alpha-D-Glucose 6-phosphate <=> beta-D-Glucose 6-phosphate (R02739, EC 5.3.1.9). Catalysed by glucose-6-phosphate isomerase: AciX8_3047.

Reaction sequence 2:
(1) alpha-D-Glucose => alpha-D-Glucose 6-phosphate. ATP + alpha-D-Glucose <=> ADP + alpha-D-Glucose 6-phosphate (R01786, EC 2.7.1.2). Catalysed by glucokinase: AciX8_4351, AciX8_4658; glucokinase: AciX8_2703. Alternatively: Polyphosphate + alpha-D-Glucose <=> Polyphosphate + alpha-D-Glucose 6-phosphate (R02189, EC 2.7.1.63). Catalysed by polyphosphate glucokinase: AciX8_3411.
(2) alpha-D-Glucose 6-phosphate <=> D-Fructose 6-phosphate. Reaction R13199 (AciX8_3047), as in step 9 of reaction sequence 1.
(3) D-Fructose 6-phosphate => D-Fructose 1,6-bisphosphate. ATP + D-Fructose 6-phosphate <=> ADP + D-Fructose 1,6-bisphosphate (R00756, EC 2.7.1.11). Catalysed by ATP-dependent phosphofructokinase / diphosphate-dependent phosphofructokinase: AciX8_0936.
(4) D-Fructose 1,6-bisphosphate <=> Glycerone phosphate + D-Glyceraldehyde 3-phosphate (R01068, EC 4.1.2.13). Catalysed by fructose-bisphosphate aldolase, class II: AciX8_1140.
(5) Glycerone phosphate <=> D-Glyceraldehyde 3-phosphate. D-Glyceraldehyde 3-phosphate <=> Glycerone phosphate (R01015, EC 5.3.1.1). Catalysed by triosephosphate isomerase (TIM): AciX8_1543.
(6) D-Glyceraldehyde 3-phosphate <=> 3-Phospho-D-glyceroyl phosphate. D-Glyceraldehyde 3-phosphate + Orthophosphate + NAD+ <=> 3-Phospho-D-glyceroyl phosphate + NADH + H+ (R01061, EC 1.2.1.12). Catalysed by glyceraldehyde 3-phosphate dehydrogenase (phosphorylating): AciX8_1550.
(7) 3-Phospho-D-glyceroyl phosphate <=> 3-Phospho-D-glycerate. ATP + 3-Phospho-D-glycerate <=> ADP + 3-Phospho-D-glyceroyl phosphate (R01512, EC 2.7.2.3). Catalysed by phosphoglycerate kinase: AciX8_1545.
(8) 3-Phospho-D-glycerate <=> 2-Phospho-D-glycerate. 2-Phospho-D-glycerate <=> 3-Phospho-D-glycerate (R01518, EC 5.4.2.12). Catalysed by 2,3-bisphosphoglycerate-independent phosphoglycerate mutase: AciX8_1415.
(9) 2-Phospho-D-glycerate <=> Phosphoenolpyruvate. 2-Phospho-D-glycerate <=> Phosphoenolpyruvate + H2O (R00658, EC 4.2.1.11). Catalysed by enolase 1/2/3: AciX8_1413.
(10) Phosphoenolpyruvate => Pyruvate. ATP + Pyruvate <=> ADP + Phosphoenolpyruvate (R00200, EC 2.7.1.40). Catalysed by pyruvate kinase: AciX8_1042.

Reaction sequence 3 (genes listed for only part of it):
(1) Oxaloacetate + Propanoyl-CoA <=> 2-Methylcitrate. 2-Methylcitrate + CoA <=> Propanoyl-CoA + Oxaloacetate + H2O (R00931, EC 2.3.3.5). Catalysed by 2-methylcitrate synthase: AciX8_2753, AciX8_0338.
(2) 2-Methylcitrate => 2-Methyl-trans-aconitate. Reaction R11263. No gene is listed for this step.
(3) 2-Methyl-trans-aconitate => (Z)-But-2-ene-1,2,3-tricarboxylate. Reaction R11264. No gene is listed for this step.
* Alternative to steps 2-3: 2-Methylcitrate => (Z)-But-2-ene-1,2,3-tricarboxylate. 2-Methylcitrate <=> (Z)-But-2-ene-1,2,3-tricarboxylate + H2O (R04424, EC 4.2.1.79). Catalysed by 2-methylcitrate dehydratase: AciX8_0337.
(4) (Z)-But-2-ene-1,2,3-tricarboxylate <=> (2S,3R)-3-Hydroxybutane-1,2,3-tricarboxylate. (2S,3R)-3-Hydroxybutane-1,2,3-tricarboxylate <=> (Z)-But-2-ene-1,2,3-tricarboxylate + H2O (R04425, EC 4.2.1.99). Catalysed by aconitate hydratase A / 2-methylisocitrate dehydratase: AciX8_4469.
(5) (2S,3R)-3-Hydroxybutane-1,2,3-tricarboxylate <=> Succinate. (2S,3R)-3-Hydroxybutane-1,2,3-tricarboxylate <=> Pyruvate + Succinate (R00409, EC 4.1.3.30). Catalysed by methylisocitrate lyase: AciX8_0339.
(6) Succinate <=> Fumarate. Quinone + Succinate <=> Hydroquinone + Fumarate (R02164, EC 1.3.5.1). Catalysed by succinate dehydrogenase flavoprotein subunit: AciX8_1302; succinate dehydrogenase iron-sulfur subunit: AciX8_1299; succinate dehydrogenase cytochrome b subunit: AciX8_1303.
(7) Fumarate <=> (S)-Malate. (S)-Malate <=> Fumarate + H2O (R01082, EC 4.2.1.2). Catalysed by fumarate hydratase, class I: AciX8_0827.
(8) (S)-Malate <=> Oxaloacetate. (S)-Malate + NAD+ <=> Oxaloacetate + NADH + H+ (R00342, EC 1.1.1.37). Catalysed by malate dehydrogenase: AciX8_1289.

Reaction sequence 4:
(1) Oxaloacetate + Acetyl-CoA <=> Citrate. Citrate + CoA <=> Acetyl-CoA + H2O + Oxaloacetate (R00351, EC 2.3.3.1, 2.3.3.5). Catalysed by citrate synthase: AciX8_2753; 2-methylcitrate synthase: AciX8_2753, AciX8_0338.
(2) Citrate => Isocitrate. Citrate <=> cis-Aconitate + H2O (R01325, EC 4.2.1.3). Catalysed by aconitate hydratase: AciX8_4469. Then: Isocitrate <=> cis-Aconitate + H2O (R01900, EC 4.2.1.3). Catalysed by aconitate hydratase: AciX8_4469. Alternatively: Citrate <=> Isocitrate (R01324, EC 4.2.1.3). Catalysed by aconitate hydratase: AciX8_4469.
(3) Isocitrate => 2-Oxoglutarate. Isocitrate + NADP+ <=> Oxalosuccinate + NADPH + H+ (R01899, EC 1.1.1.42). Catalysed by isocitrate dehydrogenase: AciX8_1286. Then: Oxalosuccinate <=> 2-Oxoglutarate + CO2 (R00268, EC 1.1.1.42). Catalysed by isocitrate dehydrogenase: AciX8_1286. Alternatively: Isocitrate + NADP+ <=> 2-Oxoglutarate + CO2 + NADPH + H+ (R00267, EC 1.1.1.42). Catalysed by isocitrate dehydrogenase: AciX8_1286. Alternatively: Isocitrate + NAD+ <=> 2-Oxoglutarate + CO2 + NADH + H+ (R00709, EC 1.1.1.41). Catalysed by isocitrate dehydrogenase (NAD+): AciX8_3687.

Reaction sequence 5:
(1) beta-D-Glucose 6-phosphate => D-Glucono-1,5-lactone 6-phosphate. Reaction R02736 (AciX8_1464, AciX8_4660), as in step 1 of reaction sequence 1.
(2) D-Glucono-1,5-lactone 6-phosphate => 6-Phospho-D-gluconate. Reaction R02035 (AciX8_4659, AciX8_0818, AciX8_0859, AciX8_2030, AciX8_4013, AciX8_4563), as in step 2 of reaction sequence 1.
(3) 6-Phospho-D-gluconate => 2-Dehydro-3-deoxy-6-phospho-D-gluconate. 6-Phospho-D-gluconate <=> 2-Dehydro-3-deoxy-6-phospho-D-gluconate + H2O (R02036, EC 4.2.1.12). Catalysed by phosphogluconate dehydratase: AciX8_4743.
(4) 2-Dehydro-3-deoxy-6-phospho-D-gluconate <=> D-Glyceraldehyde 3-phosphate + Pyruvate (R05605, EC 4.1.2.14). Catalysed by 2-dehydro-3-deoxyphosphogluconate aldolase / (4S)-4-hydroxy-2-oxoglutarate aldolase: AciX8_3658.

Reaction sequence 6:
(1) Glycine + Lipoylprotein <=> [Protein]-S8-aminomethyldihydrolipoyllysine + CO2 (R03425, EC 1.4.4.2). Catalysed by glycine cleavage system P protein (glycine dehydrogenase) subunit 1: AciX8_0987; glycine cleavage system P protein (glycine dehydrogenase) subunit 2: AciX8_0985.
(2) [Protein]-S8-aminomethyldihydrolipoyllysine + Tetrahydrofolate <=> Dihydrolipoylprotein + 5,10-Methylenetetrahydrofolate + Ammonia (R04125, EC 2.1.2.10). Catalysed by glycine cleavage system T protein (aminomethyltransferase): AciX8_0989.
(3) Dihydrolipoylprotein => Lipoylprotein. Dihydrolipoylprotein + NAD+ <=> Lipoylprotein + NADH + H+ (R03815, EC 1.8.1.4). Catalysed by dihydrolipoyl dehydrogenase: AciX8_4851.
(4) From the substrate of step 2: Glycine + Tetrahydrofolate => Ammonia + 5,10-Methylenetetrahydrofolate. Glycine + Tetrahydrofolate + NAD+ <=> 5,10-Methylenetetrahydrofolate + Ammonia + CO2 + NADH + H+ (R01221, EC 1.4.1.27). Catalysed by glycine cleavage system P protein (glycine dehydrogenase) subunit 1: AciX8_0987; glycine cleavage system P protein (glycine dehydrogenase) subunit 2: AciX8_0985; dihydrolipoyl dehydrogenase: AciX8_4851; glycine cleavage system T protein (aminomethyltransferase): AciX8_0989; glycine cleavage system H protein: AciX8_0988.

Reaction sequence 7:
(1) L-Serine => O-Acetyl-L-serine. L-Serine + Acetyl-CoA <=> O-Acetyl-L-serine + CoA (R00586, EC 2.3.1.30). Catalysed by serine O-acetyltransferase: AciX8_3554.
(2) O-Acetyl-L-serine + Hydrogen sulfide => L-Cysteine. O-Acetyl-L-serine + Hydrogen sulfide <=> L-Cysteine + Acetate (R00897, EC 2.5.1.47). Catalysed by cysteine synthase: AciX8_0130, AciX8_1407, AciX8_3412.

Reaction sequence 8 (genes listed for only part of it):
(1) CO2 + D-Ribulose 1,5-bisphosphate => 3-Phospho-D-glycerate. Reaction R00024. No gene is listed for this step.
(2) 3-Phospho-D-glycerate <=> 3-Phospho-D-glyceroyl phosphate. Reaction R01512 (AciX8_1545), as in step 7 of reaction sequence 2.
(3) 3-Phospho-D-glyceroyl phosphate <=> D-Glyceraldehyde 3-phosphate. Reaction R01061 (AciX8_1550), as in step 6 of reaction sequence 2.
(4) D-Glyceraldehyde 3-phosphate <=> Glycerone phosphate. Reaction R01015 (AciX8_1543), as in step 5 of reaction sequence 2.
(5) D-Glyceraldehyde 3-phosphate + Glycerone phosphate <=> D-Fructose 1,6-bisphosphate. Reaction R01068 (AciX8_1140), as in step 4 of reaction sequence 2.
(6) D-Fructose 1,6-bisphosphate => D-Fructose 6-phosphate. D-Fructose 1,6-bisphosphate + H2O <=> D-Fructose 6-phosphate + Orthophosphate (R00762, EC 3.1.3.11). Catalysed by fructose-1,6-bisphosphatase I: AciX8_3897.
(7) D-Fructose 6-phosphate + D-Glyceraldehyde 3-phosphate <=> D-Erythrose 4-phosphate + D-Xylulose 5-phosphate. Reaction R01067 (AciX8_4664), as in step 8 of reaction sequence 1.
(8) D-Erythrose 4-phosphate + Glycerone phosphate => Sedoheptulose 1,7-bisphosphate. Sedoheptulose 1,7-bisphosphate <=> Glycerone phosphate + D-Erythrose 4-phosphate (R01829, EC 4.1.2.13). Catalysed by fructose-bisphosphate aldolase, class II: AciX8_1140.
(9) From the product of step 7: D-Erythrose 4-phosphate + D-Fructose 6-phosphate <=> Sedoheptulose 7-phosphate + D-Glyceraldehyde 3-phosphate. Reaction R08575 (AciX8_4704), as in step 7 of reaction sequence 1.
(10) From the product of step 8: Sedoheptulose 1,7-bisphosphate => Sedoheptulose 7-phosphate. Reaction R01845. No gene is listed for this step.
(11) Sedoheptulose 7-phosphate + D-Glyceraldehyde 3-phosphate <=> D-Ribose 5-phosphate + D-Xylulose 5-phosphate. Reaction R01641 (AciX8_4664), as in step 6 of reaction sequence 1.
(12) D-Ribose 5-phosphate <=> D-Ribulose 5-phosphate. Reaction R01056 (AciX8_4663), as in step 5 of reaction sequence 1.
(13) From the product of step 11: D-Xylulose 5-phosphate <=> D-Ribulose 5-phosphate. Reaction R01529 (AciX8_4623), as in step 4 of reaction sequence 1.
(14) D-Ribulose 5-phosphate => D-Ribulose 1,5-bisphosphate. Reaction R01523. No gene is listed for this step.

Reaction sequence 9 (genes listed for only part of it):
(1) Glycine => L-Serine. 5,10-Methylenetetrahydrofolate + Glycine + H2O <=> Tetrahydrofolate + L-Serine (R00945, EC 2.1.2.1). Catalysed by glycine hydroxymethyltransferase: AciX8_4431.
(2) L-Serine => Hydroxypyruvate. Reaction R00588. No gene is listed for this step.
(3) Hydroxypyruvate => D-Glycerate. Reaction R01388. No gene is listed for this step.
(4) D-Glycerate => 2-Phospho-D-glycerate. D-Glycerate + ATP <=> 2-Phospho-D-glycerate + ADP (R08572, EC 2.7.1.165). Catalysed by glycerate 2-kinase: AciX8_2164.
(5) 2-Phospho-D-glycerate <=> Phosphoenolpyruvate. Reaction R00658 (AciX8_1413), as in step 9 of reaction sequence 2.
(6) Phosphoenolpyruvate => Oxaloacetate. Orthophosphate + Oxaloacetate <=> H2O + Phosphoenolpyruvate + CO2 (R00345, EC 4.1.1.31). Catalysed by phosphoenolpyruvate carboxylase: AciX8_0464.
(7) Oxaloacetate <=> (S)-Malate. Reaction R00342 (AciX8_1289), as in step 8 of reaction sequence 3.
(8) (S)-Malate => L-Malyl-CoA. Reaction R01256. No gene is listed for this step.
(9) L-Malyl-CoA <=> Glyoxylate. Reaction R00473. No gene is listed for this step.
(10) Glyoxylate => Glycine. Reaction R00588. No gene is listed for this step.

Further reactions:
* Acetyl-CoA => Malonyl-CoA. ATP + Acetyl-CoA + HCO3- <=> ADP + Orthophosphate + Malonyl-CoA (R00742, EC 6.4.1.2). Catalysed by acetyl-CoA carboxylase, biotin carboxylase subunit: AciX8_1563; acetyl-CoA carboxylase carboxyl transferase subunit alpha: AciX8_2433; acetyl-CoA carboxylase carboxyl transferase subunit beta: AciX8_0056; acetyl-CoA carboxylase biotin carboxyl carrier protein: AciX8_1562.
* (S)-Methylmalonyl-CoA => (R)-Methylmalonyl-CoA. (R)-Methylmalonyl-CoA <=> (S)-Methylmalonyl-CoA (R02765, EC 5.1.99.1). Catalysed by methylmalonyl-CoA/ethylmalonyl-CoA epimerase: AciX8_4138.
* Crotonoyl-CoA <=> (S)-3-Hydroxybutanoyl-CoA. (S)-3-Hydroxybutanoyl-CoA <=> Crotonoyl-CoA + H2O (R03026, EC 4.2.1.150). Catalysed by short-chain-enoyl-CoA hydratase: AciX8_0562.
* Acetoacetyl-CoA <=> Acetyl-CoA. 2 Acetyl-CoA <=> CoA + Acetoacetyl-CoA (R00238, EC 2.3.1.9). Catalysed by acetyl-CoA C-acetyltransferase: AciX8_1188.
* Succinate <=> Succinyl-CoA. ATP + Succinate + CoA <=> ADP + Orthophosphate + Succinyl-CoA (R00405, EC 6.2.1.5). Catalysed by succinyl-CoA synthetase alpha subunit: AciX8_0622; succinyl-CoA synthetase beta subunit: AciX8_0621.
* (2S)-Ethylmalonyl-CoA <=> (2R)-Ethylmalonyl-CoA (R09979, EC 5.1.99.1). Catalysed by methylmalonyl-CoA/ethylmalonyl-CoA epimerase: AciX8_4138.
* Hydrogen peroxide => Oxygen. 2 Hydrogen peroxide <=> Oxygen + 2 H2O (R00009, EC 1.11.1.6). Catalysed by catalase: AciX8_1603, AciX8_1901, AciX8_3413.
* (S)-Malate <=> Pyruvate. (S)-Malate + NAD+ <=> Pyruvate + CO2 + NADH + H+ (R00214, EC 1.1.1.38). Catalysed by malate dehydrogenase (oxaloacetate-decarboxylating): AciX8_4732.
* Acetate <=> Acetyl phosphate. ATP + Acetate <=> ADP + Acetyl phosphate (R00315, EC 2.7.2.1). Catalysed by acetate kinase: AciX8_1456.
* Acetate => Acetyl-CoA. ATP + Acetate + CoA <=> AMP + Diphosphate + Acetyl-CoA (R00235, EC 6.2.1.1). Catalysed by acetyl-CoA synthetase: AciX8_1246.
* 10-Formyltetrahydrofolate => 5,10-Methenyltetrahydrofolate. 5,10-Methenyltetrahydrofolate + H2O <=> 10-Formyltetrahydrofolate + H+ (R01655, EC 3.5.4.9). Catalysed by methylenetetrahydrofolate dehydrogenase (NADP+) / methenyltetrahydrofolate cyclohydrolase: AciX8_4367.
* 5,10-Methenyltetrahydrofolate => 5,10-Methylenetetrahydrofolate. 5,10-Methylenetetrahydrofolate + NADP+ <=> 5,10-Methenyltetrahydrofolate + NADPH (R01220, EC 1.5.1.5). Catalysed by methylenetetrahydrofolate dehydrogenase (NADP+) / methenyltetrahydrofolate cyclohydrolase: AciX8_4367.
* 3-Oxopropanoate => Acetyl-CoA. 3-Oxopropanoate + CoA + NAD+ <=> Acetyl-CoA + CO2 + NADH + H+ (R00705, EC 1.2.1.18, 1.2.1.27). Catalysed by malonate-semialdehyde dehydrogenase (acetylating) / methylmalonate-semialdehyde dehydrogenase: AciX8_1367.
* 3-Oxopropanoate => Acetyl-CoA. 3-Oxopropanoate + CoA + NADP+ <=> Acetyl-CoA + CO2 + NADPH + H+ (R00706, EC 1.2.1.18). Catalysed by malonate-semialdehyde dehydrogenase (acetylating) / methylmalonate-semialdehyde dehydrogenase: AciX8_1367.
* 2-Dehydro-3-deoxy-D-gluconate => 2-Dehydro-3-deoxy-6-phospho-D-gluconate. ATP + 2-Dehydro-3-deoxy-D-gluconate <=> ADP + 2-Dehydro-3-deoxy-6-phospho-D-gluconate (R01541, EC 2.7.1.45). Catalysed by 2-dehydro-3-deoxygluconokinase: AciX8_3659.
* 3-Phospho-D-glycerate => 3-Phosphonooxypyruvate. 3-Phospho-D-glycerate + NAD+ <=> 3-Phosphonooxypyruvate + NADH + H+ (R01513, EC 1.1.1.95). Catalysed by D-3-phosphoglycerate dehydrogenase / 2-oxoglutarate reductase: AciX8_0432.
* D-Ribose 5-phosphate <=> 5-Phospho-alpha-D-ribose 1-diphosphate. ATP + D-Ribose 5-phosphate <=> AMP + 5-Phospho-alpha-D-ribose 1-diphosphate (R01049, EC 2.7.6.1). Catalysed by ribose-phosphate pyrophosphokinase: AciX8_4691.
* 2-Oxoglutarate <=> L-Glutamate. L-Glutamate + NADP+ + H2O <=> 2-Oxoglutarate + Ammonia + NADPH + H+ (R00248, EC 1.4.1.3). Catalysed by glutamate dehydrogenase (NAD(P)+): AciX8_0803.
* Pyruvate => Acetyl-CoA. Pyruvate + CoA + NAD+ <=> Acetyl-CoA + CO2 + NADH + H+ (R00209, EC 1.2.1.104). Catalysed by pyruvate dehydrogenase E1 component: AciX8_1886; dihydrolipoyl dehydrogenase: AciX8_4851; pyruvate dehydrogenase E2 component (dihydrolipoyllysine-residue acetyltransferase): AciX8_4853.
* (S)-3-Hydroxybutanoyl-CoA <=> Acetoacetyl-CoA. (S)-3-Hydroxybutanoyl-CoA + NADP+ <=> Acetoacetyl-CoA + NADPH + H+ (R01976, EC 1.1.1.157). Catalysed by 3-hydroxybutyryl-CoA dehydrogenase: AciX8_1578, AciX8_2061.
* 2-Oxoglutarate => Succinyl-CoA. 2-Oxoglutarate + CoA + NAD+ <=> Succinyl-CoA + CO2 + NADH + H+ (R08549, EC 1.2.1.105). Catalysed by 2-oxoglutarate dehydrogenase E1 component: AciX8_1054; dihydrolipoyl dehydrogenase: AciX8_4851.
* alpha-D-Glucose 6-phosphate <=> beta-D-Fructose 6-phosphate (R02740, EC 5.3.1.9). Catalysed by glucose-6-phosphate isomerase: AciX8_3047.
* L-Serine => Ammonia + Pyruvate. L-Serine <=> Pyruvate + Ammonia (R00220, EC 4.3.1.17, 4.3.1.19). Catalysed by L-serine dehydratase: AciX8_1191; threonine dehydratase: AciX8_0075.
* Formate => CO2. Formate + NAD+ <=> H+ + CO2 + NADH (R00519, EC 1.17.1.9). Catalysed by formate dehydrogenase: AciX8_0868, AciX8_2172; formate dehydrogenase major subunit: AciX8_2540.
* D-Gluconic acid => 6-Phospho-D-gluconate. ATP + D-Gluconic acid <=> ADP + 6-Phospho-D-gluconate (R01737, EC 2.7.1.12). Catalysed by gluconokinase: AciX8_1659.
* Formaldehyde => Formate. Formaldehyde + NAD+ + H2O <=> Formate + NADH + H+ (R00604, EC 1.2.1.46). Catalysed by glutathione-independent formaldehyde dehydrogenase: AciX8_4762.
* Links beta-D-Glucose and D-Glucono-1,5-lactone. beta-D-Glucose + NAD+ <=> D-Glucono-1,5-lactone + NADH + H+ (R01520, EC 1.1.1.47). Catalysed by glucose 1-dehydrogenase: AciX8_1265.
* Links beta-D-Glucose and D-Glucono-1,5-lactone. beta-D-Glucose + NADP+ <=> D-Glucono-1,5-lactone + NADPH + H+ (R01521, EC 1.1.1.47). Catalysed by glucose 1-dehydrogenase: AciX8_1265.

This pathway is Carbon metabolism - Granulicella mallensis.
KEGG pathway gma01200
Class: Pathway map

Carbon metabolism is the most basic aspect of life. This map presents an overall view of central carbon metabolism, where the number of carbons is shown for each compound denoted by a circle, excluding a cofactor (CoA, CoM, THF, or THMPT) that is replaced by an asterisk. The map contains carbon utilization pathways of glycolysis (map00010), pentose phosphate pathway (map00030), and citrate cycle (map00020), and six known carbon fixation pathways (map00710 and map00720) as well as some pathways of methane metabolism (map00680). The six carbon fixation pathways are: (1) reductive pentose phosphate cycle (Calvin cycle) in plants and cyanobacteria that perform oxygenic photosynthesis, (2) reductive citrate cycle in photosynthetic green sulfur bacteria and some chemolithoautotrophs, (3) 3-hydroxypropionate bi-cycle in photosynthetic green nonsulfur bacteria, two variants of 4-hydroxybutyrate pathways in Crenarchaeota called (4) hydroxypropionate-hydroxybutyrate cycle and (5) dicarboxylate-hydroxybutyrate cycle, and (6) reductive acetyl-CoA pathway in methanogenic bacteria.

Modules complete in this genome:
* Cysteine biosynthesis, serine => cysteine (M00021)
* Citrate cycle, first carbon oxidation, oxaloacetate => 2-oxoglutarate (M00010)
* Glycolysis, core module involving three-carbon compounds (M00002)
* Pentose phosphate pathway (Pentose phosphate cycle) (M00004)
* PRPP biosynthesis, ribose-5P => PRPP (M00005)
* Pentose phosphate pathway, oxidative phase, glucose-6P => ribulose-5P (M00006)
* Glycolysis (Embden-Meyerhof pathway), glucose => pyruvate (M00001)
* Pentose phosphate pathway, non-oxidative phase, fructose-6P => ribose-5P (M00007)
* Entner-Doudoroff pathway, glucose-6P => glyceraldehyde-3P + pyruvate (M00008)
* Glycine cleavage system (M00621)
* CAM (Crassulacean acid metabolism), dark (M00168)
* Pyruvate oxidation, pyruvate => acetyl-CoA (M00307)
* Methylcitrate cycle (M00982)
